Pathway: Histidine metabolism - Rhodococcus sp. WAY2
KEGG pathway rhwy00340
Organism: Rhodococcus sp. WAY2 (Prokaryotes > Bacteria > Actinomycetota > Rhodococcus)
Derived from the reference map by orthology, which does not show that the pathway is active here.
Only part of this genome's gene assignments is listed here.
Class: Metabolism > Amino acid metabolism

Histidine biosynthesis, PRPP => histidine (module M00026, complete in this genome)
(1) 5-Phospho-alpha-D-ribose 1-diphosphate <=> 1-(5-Phospho-D-ribosyl)-ATP. 1-(5-Phospho-D-ribosyl)-ATP + Diphosphate <=> ATP + 5-Phospho-alpha-D-ribose 1-diphosphate (R01071, EC 2.4.2.17). Catalysed by ATP phosphoribosyltransferase: hisG (GFS60_02905).
(2) 1-(5-Phospho-D-ribosyl)-ATP => Phosphoribosyl-AMP. 1-(5-Phospho-D-ribosyl)-ATP + H2O <=> Phosphoribosyl-AMP + Diphosphate (R04035, EC 3.6.1.31). Catalysed by phosphoribosyl-ATP pyrophosphohydrolase: hisE (GFS60_02904).
(3) Phosphoribosyl-AMP => 5-(5-Phospho-D-ribosylaminoformimino)-1-(5-phosphoribosyl)-imidazole-4-carboxamide. Phosphoribosyl-AMP + H2O <=> 5-(5-Phospho-D-ribosylaminoformimino)-1-(5-phosphoribosyl)-imidazole-4-carboxamide (R04037, EC 3.5.4.19). Catalysed by phosphoribosyl-AMP cyclohydrolase: hisI (GFS60_02748).
(4) 5-(5-Phospho-D-ribosylaminoformimino)-1-(5-phosphoribosyl)-imidazole-4-carboxamide => N-(5'-Phospho-D-1'-ribulosylformimino)-5-amino-1-(5''-phospho-D-ribosyl)-4-imidazolecarboxamide. Reaction R04640.
(5) N-(5'-Phospho-D-1'-ribulosylformimino)-5-amino-1-(5''-phospho-D-ribosyl)-4-imidazolecarboxamide => D-erythro-1-(Imidazol-4-yl)glycerol 3-phosphate. N-(5'-Phospho-D-1'-ribulosylformimino)-5-amino-1-(5''-phospho-D-ribosyl)-4-imidazolecarboxamide + L-Glutamine <=> D-erythro-1-(Imidazol-4-yl)glycerol 3-phosphate + 1-(5'-Phosphoribosyl)-5-amino-4-imidazolecarboxamide + L-Glutamate (R04558, EC 4.3.2.10). Catalysed by imidazole glycerol-phosphate synthase subunit HisF: hisF (GFS60_02747); imidazole glycerol-phosphate synthase subunit HisH: hisH (GFS60_02742).
(6) D-erythro-1-(Imidazol-4-yl)glycerol 3-phosphate => 3-(Imidazol-4-yl)-2-oxopropyl phosphate. Reaction R03457.
(7) 3-(Imidazol-4-yl)-2-oxopropyl phosphate <=> L-Histidinol phosphate. Reaction R03243.
(8) L-Histidinol phosphate => L-Histidinol. L-Histidinol phosphate + H2O <=> L-Histidinol + Orthophosphate (R03013, EC 3.1.3.15). Catalysed by histidinol-phosphatase: hisN (GFS60_05609).
(9) L-Histidinol => L-Histidinal. L-Histidinol + NAD+ <=> L-Histidinal + NADH + H+ (R03012, EC 1.1.1.23). Catalysed by histidinol dehydrogenase: hisD (GFS60_02737).
(10) L-Histidinal => L-Histidine. L-Histidinal + H2O + NAD+ <=> L-Histidine + NADH + H+ (R01163, EC 1.1.1.23). Catalysed by histidinol dehydrogenase: hisD.

Histidine degradation, histidine => N-formiminoglutamate => glutamate (module M00045, complete in this genome)
(1) L-Histidine => Urocanate. L-Histidine <=> Urocanate + Ammonia (R01168, EC 4.3.1.3). Catalysed by histidine ammonia-lyase: hutH (GFS60_01597).
(2) Urocanate => 4-Imidazolone-5-propanoate. 4-Imidazolone-5-propanoate <=> Urocanate + H2O (R02914, EC 4.2.1.49). Catalysed by urocanate hydratase: hutU (GFS60_00978).
(3) 4-Imidazolone-5-propanoate => N-Formimino-L-glutamate. 4-Imidazolone-5-propanoate + H2O <=> N-Formimino-L-glutamate (R02288, EC 3.5.2.7). Catalysed by imidazolonepropionase: hutI (GFS60_00977).
(4) N-Formimino-L-glutamate => N-Formyl-L-glutamate. Reaction R02286.
(5) N-Formyl-L-glutamate => L-Glutamate. Reaction R00525.
* Alternative to steps 4-5: N-Formimino-L-glutamate => L-Glutamate. N-Formimino-L-glutamate + H2O <=> L-Glutamate + Formamide (R02285, EC 3.5.3.8). Catalysed by formiminoglutamase: hutG (GFS60_00976).

Further reactions
* L-Glutamate + L-Cysteine => gamma-L-Glutamyl-L-cysteine. ATP + L-Glutamate + L-Cysteine <=> ADP + Orthophosphate + gamma-L-Glutamyl-L-cysteine (R00894, EC 6.3.2.2). Catalysed by glutamate---cysteine ligase: egtA (GFS60_04948).
* Imidazole-4-acetaldehyde => Imidazole-4-acetate. Imidazole-4-acetaldehyde + NAD+ + H2O <=> Imidazole-4-acetate + NADH + H+ (R04065, EC 1.2.1.3). Catalysed by aldehyde dehydrogenase (NAD+): GFS60_04093, GFS60_06545.
* Methylimidazole acetaldehyde => Methylimidazoleacetic acid. Methylimidazole acetaldehyde + NAD+ + H2O <=> Methylimidazoleacetic acid + NADH + H+ (R04996, EC 1.2.1.5). Catalysed by aldehyde dehydrogenase (NAD(P)+): GFS60_02067.

Modules complete in this genome
* Histidine biosynthesis, PRPP => histidine (M00026)
* Histidine degradation, histidine => N-formiminoglutamate => glutamate (M00045)
